One subsystem of SRR9222462.asm1 (Gibbons-Lab/2021_microbiome_course_data), a genome-scale metabolic model of an organism or community that the file does not name: 12 reactions and 7 genes.
The model file names no subsystems; reactions are grouped by the subsystem or pathway that their identifiers have in BiGG, VMH, KEGG or MetaCyc, so a group may be only a fragment of its pathway.

reaction | equation | compartment | EC | gene rule | PMID
Aldehyde dehydrogenase  aminoacetaldehyde  NAD | Aminoacetaldehyde C2H5NO + H2O + Nicotinamide adenine dinucleotide -> Glycine + 2 H+ + Nicotinamide adenine dinucleotide - reduced | cytosol | - | - | -
Arabinose reductase | L-Arabinose + H+ + Nicotinamide adenine dinucleotide phosphate - reduced <-> L Arabinitol + Nicotinamide adenine dinucleotide phosphate | cytosol | 1.1.1.2, 1.1.1.21 | k141_103_11 | -
Beta glucosidase  cellobiose | Cellobiose + H2O -> 2 D-Glucose | extracellular space | 3.2.1.21, 3.2.1.74 | k141_24_34 or k141_50_36 | -
Beta glucosidase  methyl alpha D glucoside | H2O + Alpha Methyl D glucoside -> D-Glucose + Methanol | extracellular space | 3.2.1.21 | k141_50_36 | -
Beta glucosidase | H2O + Beta Methylglucoside -> D-Glucose + Methanol | extracellular space | 3.2.1.21 | k141_50_36 | -
FORAMD | Formamide + H2O -> Formate + Ammonium | cytosol | 3.5.1.49 | - | -
Gluconokinase | ATP + D Gluconate <-> 6-Phospho-D-gluconate + ADP + H+ | cytosol | 2.7.1.12 | - | -
Inositol catabolic reactions  lumped | 2-Inosose + ATP -> ADP + Dihydroxyacetone phosphate + 2 H+ + Malonate semialdehyde | cytosol | - | k141_60_101 | -
Maltodextrin glucosidase  dextrin | Dextrin + 2 H2O -> 2 D-Glucose | cytosol | - | k141_22_6 | -
B phosphoglucomutase | Beta D glucose 6 phosphate <-> Beta D Glucose 1 phosphate | cytosol | 5.4.2.6 | - | -
Salicin 6 phosphate glucohydrolase | H2O + Salicin 6-phosphate -> 2 Hydroxymethyl phenol + D-Glucose 6-phosphate | cytosol | 3.2.1.86 | k141_106_29 or k141_50_36 or (k141_106_29 and k141_50_36) | -
Tartrate decarboxylase | H+ + L-tartrate -> CO2 + (R)-Glycerate | cytosol | 4.1.1.73 | k141_60_54 | -

Genes: k141_103_11, k141_24_34, k141_50_36, k141_60_101, k141_22_6, k141_106_29, k141_60_54

Subsystem: Carbohydrates and related molecules